1262775.0 (lanl/friendlyNets): Citrate cycle (TCA cycle)
Organism: Clostridium sp. CAG:138
6 reactions and 7 genes.
The model file names no subsystems; reactions are grouped by the subsystem or pathway that their identifiers have in BiGG, VMH, KEGG or MetaCyc, so a group may be only a fragment of its pathway.

1. (S)-malate hydro-lyase (fumarate-forming), EC 4.2.1.2
   L-Malate <=> H2O + Fumarate  (cytosol)
   Genes: CDA52519.1 or CDA52520.1

2. Isocitrate:NADP+ oxidoreductase (decarboxylating), EC 1.1.1.42
   Isocitrate + NADP <=> NADPH + H+ + Oxalosuccinate  (cytosol)
   Genes: CDA51406.1

3. oxalosuccinate carboxy-lyase (2-oxoglutarate-forming), EC 1.1.1.42, 4.1.1.-
   Oxalosuccinate + H+ => 2-Oxoglutarate + CO2  (cytosol)
   Genes: CDA51406.1

4. 2-oxoglutarate:ferredoxin oxidoreductase (decarboxylating), EC 1.2.7.3
   CoA + 2-Oxoglutarate + 2 Oxidizedferredoxin => CO2 + H+ + Succinyl-CoA + 2 Reducedferredoxin  (cytosol)
   Genes: CDA51458.1 or CDA51456.1 or CDA51457.1

5. isocitrate hydro-lyase (cis-aconitate-forming), EC 4.2.1.3
   Isocitrate <=> cis-Aconitate + H2O  (cytosol)
   Genes: CDA51408.1

6. citrate hydro-lyase (cis-aconitate-forming), EC 4.2.1.3, 4.2.1.4
   Citrate <=> H2O + cis-Aconitate  (cytosol)
   Genes: CDA51408.1

Genes: CDA51406.1, CDA52519.1, CDA52520.1, CDA51408.1, CDA51458.1, CDA51456.1, CDA51457.1